One subsystem of Path2Models BMID000000140662, a genome-scale metabolic model of Clostridium botulinum (strain Langeland / NCTC 10281 / Type F): 1 reaction and 2 genes.
The model assigns no subsystems; reactions are grouped by the KEGG pathway of their KEGG reaction, so a group may be only a fragment of its pathway. Arrows are two-way because the pipeline did not curate directions.

reaction | equation | compartment | EC | gene rule | PMID
dTDPglucose 4,6-hydro-lyase | H2O + dTDP-4-dehydro-6-deoxy-alpha-D-glucose ⇌ dTDP-alpha-D-glucose | intracellular | 4.2.1.46 | CLI_2116 or MetaCyc_GJIE_2090_MONOMER | -

Genes: CLI_2116, MetaCyc_GJIE_2090_MONOMER

Subsystem: Biosynthesis of vancomycin group antibiotics